A KEGG organism pathway
Organism: Lysinibacillus sp. PLM2 (Prokaryotes > Bacteria > Bacilli > Lysinibacillus)
Genes are placed on KEGG's reference pathway by orthology. The organism may not use every step.

## Genes
MTP04_25390: single-stranded-DNA-specific exonuclease RecJ [K07462; EC 3.1.-.-]
ssb1 (MTP04_02410): single-stranded DNA-binding protein 1 [K03111]
ssb (MTP04_39280): single-stranded DNA-binding protein [K03111]
recF (MTP04_00040): DNA replication and repair protein RecF [K03629]
recO (MTP04_23860): DNA repair protein RecO [K03584]
recR (MTP04_00320): recombination protein RecR [K06187]
recA (MTP04_13460): protein RecA [K03553]
polA (MTP04_26980): DNA polymerase I [K02335; EC 2.7.7.7]
ruvA (MTP04_25490): Holliday junction ATP-dependent DNA helicase RuvA [K03550]
ruvB (MTP04_25480): Holliday junction ATP-dependent DNA helicase RuvB [K03551; EC 5.6.2.4]
recG (MTP04_12320): ATP-dependent DNA helicase RecG [K03655; EC 5.6.2.4]
recD2 (MTP04_25220): ATP-dependent RecD-like DNA helicase [K03581; EC 3.1.11.5]
dnaE (MTP04_27150): DNA polymerase III subunit alpha [K02337; EC 2.7.7.7]
polC (MTP04_13080): DNA polymerase III PolC-type [K03763; EC 2.7.7.7]
MTP04_00020: DNA polymerase III subunit beta [K02338; EC 2.7.7.7]
dnaX (MTP04_00300): DNA polymerase III subunit gamma/tau [K02343; EC 2.7.7.7]
yqeN (MTP04_24870): hypothetical protein [K02340; EC 2.7.7.7]
holB (MTP04_00390): DNA polymerase III subunit delta' [K02341; EC 2.7.7.7]
MTP04_21180: hypothetical protein [K02342; EC 2.7.7.7]
priA (MTP04_12190): primosomal protein N' [K04066; EC 5.6.2.4]

The pathway described above: Homologous recombination - Lysinibacillus sp. PLM2
KEGG pathway lyp03440
Class: Genetic Information Processing > Replication and repair
